1150298.0 (lanl/friendlyNets): Propanoate metabolism
Organism: Fusicatenibacter saccharivorans
7 reactions and 11 genes.
The model file names no subsystems; reactions are grouped by the subsystem or pathway that their identifiers have in BiGG, VMH, KEGG or MetaCyc, so a group may be only a fragment of its pathway.

reaction | equation | compartment | EC | gene rule | PMID
rxn00672_c0: (S)-methylmalonyl-CoA carboxy-lyase (propanoyl-CoA-forming) | H+ + D-methylmalonyl-CoA → CO2 + Propionyl-CoA | cytosol | 4.1.1.41, 4.1.1.94, 7.2.4.3 | PGS38_RS01355 [WP_022462333.1] or WP_055218042.1 | -
rxn04794_c0: propanoyl-CoA:formate C-propanoyltransferase | CoA + 2-Oxobutyrate ⇌ Formate + Propionyl-CoA | cytosol | 2.3.1.-, 2.3.1.54 | WP_055217890.1 | -
rxn00670_c0: propanoyl-CoA:phosphate propanoyltransferase | Phosphate + Propionyl-CoA ⇌ Propionyl phosphate + CoA | cytosol | 2.3.1.-, 2.3.1.222, 2.3.1.8 | pta [WP_022462726.1] | -
rxn00748_c0: glycerone-phosphate phosphate-lyase (methylglyoxal-forming) | Glycerone-phosphate → 2-Oxopropanal + Phosphate | cytosol | 4.2.3.3 | mgsA [WP_022462855.1] or PGS38_RS01480 [WP_022461890.1] | -
rxn01832_c0: aldose reductase (methylglyoxal) | NADPH + H+ + 2-Oxopropanal ⇌ Acetol + NADP | cytosol | 1.1.1.- | WP_082424467.1 | -
rxn01615_c0: Propane-1,2-diol:NAD+ oxidoreductase | 1,2-Propanediol + NAD ⇌ L-Lactaldehyde + NADH + H+ | cytosol | 1.1.1.77 | WP_055221773.1 | -
rxn01710_c0: Propane-1,3-diol:NAD+ 1-oxidoreductase | Propanal + NADH + H+ ⇌ Optal + NAD | cytosol | 1.1.1.1, 1.1.1.202 | WP_055220163.1 or WP_055219656.1 or WP_055217910.1 | -